One subsystem of SRR22360833_bin.1 (ParkinsonLab/Chicken_microbiome), a genome-scale metabolic model of an organism or community that the file does not name: 3 reactions and 2 genes.

- ATP + GTP => AMP + 2 H+ + Guanosine 5'-triphosphate,3'-diphosphate in the cytosol. ATP:GTP 3'-diphosphotransferase (EC 2.7.6.5), encoded by k141_93932_2605_497.
- ATP + GDP => AMP + 2 H+ + Guanosine 3',5'-bis(diphosphate) in the cytosol. GDP diphosphokinase (EC 2.7.6.5), encoded by k141_93932_2605_497.
- H2O + Guanosine 3',5'-bis(diphosphate) => PPi + GDP in the cytosol. guanosine-3',5'-bis(diphosphate) 3'-diphosphohydrolase (EC 3.1.7.2), encoded by k141_93932_2587_509.

Genes: k141_93932_2587_509, k141_93932_2605_497

Subsystem: ppGpp biosynthesis